# Protein export - Brucella melitensis bv. 3 Ether
KEGG pathway bmee03060
Organism: Brucella melitensis bv. 3 Ether (Prokaryotes > Bacteria > Alphaproteobacteria > Brucella)
Genes are placed on KEGG's reference pathway by orthology. The organism may not use every step.
Class: Genetic Information Processing > Folding, sorting and degradation

[Genes]
secY (DK62_211): preprotein translocase, SecY subunit [K03076]
secE (DK62_177): preprotein translocase, SecE subunit [K03073]
secG (DK62_287): preprotein translocase, SecG subunit [K03075]
secD (DK62_104): export membrane protein SecD [K12257]
secD (DK62_522): export membrane protein SecD [K12257]
yajC (DK62_523): preprotein translocase, YajC subunit [K03210]
yidC (DK62_2432): membrane protein insertase, YidC/Oxa1 family [K03217]
secA (DK62_1632): preprotein translocase, SecA subunit [K03070; EC 7.4.2.8]
secB (DK62_1509): protein-export chaperone SecB [K03071]
ffh (DK62_1741): signal recognition particle protein [K03106; EC 3.6.5.4]
ftsY (DK62_1641): signal recognition particle-docking protein FtsY [K03110]
tatA (DK62_531): twin arginine-targeting translocase, TatA/E family protein [K03116]
tatB (DK62_530): twin arginine-targeting protein translocase TatB [K03117]
tatC (DK62_529): twin arginine-targeting protein translocase TatC [K03118]
lepB (DK62_744): signal peptidase I [K03100; EC 3.4.21.89]
lspA (DK62_1262): signal peptidase II [K03101; EC 3.4.23.36]
